Gut microbiome atlas model msp_0711c: Cyanoamino acid metabolism
Organism: Rikenella microfusus (metagenomic species pangenome msp_0711c)
5 reactions.
The model file names no subsystems; reactions are grouped by the subsystem or pathway that their identifiers have in BiGG, VMH, KEGG or MetaCyc, so a group may be only a fragment of its pathway.

- NH3 + L-Glutamate => 2 H2O + H+ + 4-Amino-4-cyanobutanoic acid in the cytosol. gamma-Amino-gamma-cyanobutanoate aminohydrolase (EC 3.5.5.1), no gene assigned.
- H2O + (R)-Amygdalin => D-Glucose + (R)-Prunasin in the cytosol. amygdalin beta-glucosidase (EC 3.2.1.117), no gene assigned.
- H2O + (R)-Prunasin => D-Glucose + Mandelonitrile in the cytosol. (R)-Prunasin beta-D-glucohydrolase (EC 3.2.1.118), no gene assigned.
- NH3 + Alanine => 2 H2O + H+ + alpha-Aminopropiononitrile in the cytosol. alpha-Aminopropiononitrile aminohydrolase (EC 3.5.5.1), no gene assigned.
- NH3 + L-Alanine => 2 H2O + H+ + alpha-Aminopropiononitrile in the cytosol. nitrilase (EC 3.5.5.1), no gene assigned.